Phenylalanine metabolism in Chlamydia trachomatis L2b/Ams4
Subsystem of Path2Models BMID000000142837, a genome-scale metabolic model of Chlamydia trachomatis L2b/Ams4. It holds 1 reaction and 1 gene.
The model assigns no subsystems; reactions are grouped by the KEGG pathway of their KEGG reaction, so a group may be only a fragment of its pathway. Arrows are two-way because the pipeline did not curate directions.

1. L-Phenylalanine:2-oxoglutarate aminotransferase (MNXR32168_i), EC 2.6.1.1, 2.6.1.24, 2.6.1.42, 2.6.1.5, 2.6.1.57, 2.6.1.58, 2.6.1.60, 2.6.1.7, 2.6.1.9
   2-oxoglutarate + L-phenylalanine <=> keto-phenylpyruvate + L-glutamate  (intracellular)
   Genes: MetaCyc_GJU4_672_MONOMER